One subsystem of B_bin.31 (SizheQiu/OralMicroIX), a genome-scale metabolic model of an organism or community that the file does not name: 3 reactions.
The model file names no subsystems; reactions are grouped by the subsystem or pathway that their identifiers have in BiGG, VMH, KEGG or MetaCyc, so a group may be only a fragment of its pathway.

1. Benzoate CoA ligase, EC 6.2.1.25
   ATP + Benzoate + CoA + 4 H+ => AMP + Benzoyl-CoA + Diphosphate  (cytosol)
   Rhea 10132, 10133; KEGG R01422; MetaNetX MNXR96223

2. Benzoylsuccinyl-CoA thiolase
   CoA + 4 H+ + O-Succinylbenzoyl-CoA <=> Benzoyl-CoA + Succinyl-CoA  (cytosol)
   MetaNetX MNXR96324

3. 4-hydroxybenzaldehyde dehydrogenase, EC 1.2.1.28, 1.2.1.64
   4-Hydroxybenzaldehyde + H2O + NAD+ <=> 4-Hydroxybenzoate + 2 H+ + NADH  (cytosol)
   Rhea 20305, 20306; KEGG R01293; MetaNetX MNXR105209

Subsystem: Aromatic Compound degradation